One subsystem of AGORA2 Enterococcus faecalis SF24397, a genome-scale metabolic model of Enterococcus faecalis SF24397, version 2.01: 4 reactions and 2 genes.

reaction | equation | compartment | EC | gene rule | PMID
L-Glutamate 5-Semialdehyde Dehydratase (Spontaneous) | L-Glutamate 5-semialdehyde => 1-Pyrroline-5-carboxylate + H2O + H+ | cytosol | - | - | -
ornithine carbamoyltransferase | Carbamoyl phosphate + Ornithine <=> L-citrulline + H+ + phosphate | cytosol | 2.1.3.3 | 1158618.3.151_21.peg or 1158618.3.2278_21.peg | -
Ornithine Decarboxylase | H+ + Ornithine => CO2 + Putrescine | cytosol | 4.1.1.17 | - | -
Spermidine Synthase | S-Adenosylmethioninamine + Putrescine => 5-Methylthioadenosine + H+ + Spermidine | cytosol | 2.5.1.16 | - | -

Genes: 1158618.3.151_21.peg, 1158618.3.2278_21.peg

Subsystem: Urea cycle